Glycerophospholipid metabolism in Escherichia coli KTE104 (part 2 of 2)
Subsystem of AGORA2 Escherichia coli KTE104, a genome-scale metabolic model of Escherichia coli KTE104, version 2.01. It holds 204 reactions and 80 genes.

reaction | equation | compartment | EC | gene rule | PMID
anteisoheptadecanoyl-phosphatidylserine decarboxylase | proton + Phosphatidylserine (14-methyl-hexadecanoyl, anteiso-C17) -> Carbon dioxide + Phosphatidylethanolamine (14-methyl-hexadecanoyl, anteiso-C17) | cytosol | 4.1.1.65 | WI5_RS02565 | -
isotetradecanoyl-glycerol-3-phosphate O-acyltransferase | Glycerol 3-phosphate + proton + fa1coa,Iso-C14:0 CoA Isotetradecanoyl-CoA -> 1-isotetradecanoyl-sn-glycerol 3-phosphate (12-methyl-tridecanoyl, iso-C14) + Coenzyme A | cytosol | 2.3.1.15 | (WP_001272796.1 or WI5_RS03290) or (WI5_RS08930 and WI5_RS19985) | -
isotetradecanoyl-1-acylglycerol-3-phosphate O-acyltransferase | 1-isotetradecanoyl-sn-glycerol 3-phosphate (12-methyl-tridecanoyl, iso-C14) + fa1coa,Iso-C14:0 CoA Isotetradecanoyl-CoA -> Coenzyme A + proton + 1,2-diisotetradecanoyl-sn-glycerol 3-phosphate (12-methyl-tridecanoyl, iso-C14) | cytosol | 2.3.1.51 | WP_000965712.1 or WI5_RS09175 or WP_001443202.1 | -
isotetradecanoyl-phosphatidate cytidylyltransferase | CTP + proton + 1,2-diisotetradecanoyl-sn-glycerol 3-phosphate (12-methyl-tridecanoyl, iso-C14) -> CDP-1,2-diisotetradecanoylglycerol (12-methyl-tridecanoyl, iso-C14) + Diphosphate | cytosol | 2.7.7.41 | WI5_RS16920 or WI5_RS18545 or WP_000922441.1 | -
isotetradecanoyl-CDPdiacylglycerolsn-glycerol-3-phosphate 3-phosphatidyltransferase | CDP-1,2-diisotetradecanoylglycerol (12-methyl-tridecanoyl, iso-C14) + Glycerol 3-phosphate -> CMP + proton + Phosphatidylglycerophosphate (12-methyltridecanoyl, iso-C14) | cytosol | 2.7.8.5 | WI5_RS18550 or WI5_RS15440 or WP_001160187.1 | -
isotetradecanoyl-Phosphatidylglycerophosphate phosphohydrolase | Water + Phosphatidylglycerophosphate (12-methyltridecanoyl, iso-C14) -> Phosphatidylglycerol (12-methyltridecanoyl, iso-C14) + hydrogenphosphate | cytosol | 3.1.3.27 | (WP_000154049.1 or WI5_RS00900) or (WP_001256553.1 or WI5_RS18970) | -
isotetradecanoyl-CDPdiacylglycerol-serine O-phosphatidyltransferase | CDP-1,2-diisotetradecanoylglycerol (12-methyl-tridecanoyl, iso-C14) + L-serine -> CMP + proton + Phosphatidylserine (12-methyl-tridecanoyl, iso-C14) | cytosol | 2.7.8.8 | WI5_RS11355 | -
isotetradecanoyl-phosphatidylserine decarboxylase | proton + Phosphatidylserine (12-methyl-tridecanoyl, iso-C14) -> Carbon dioxide + Phosphatidylethanolamine (12-methyl-tridecanoyl, iso-C14) | cytosol | 4.1.1.65 | WI5_RS02565 | -
isopentadecanoyl-glycerol-3-phosphate O-acyltransferase | Glycerol 3-phosphate + proton + fa3coa,Iso-C15:0 CoA Isopentadecanoyl-CoA -> 1-isopentadecanoyl-sn-glycerol 3-phosphate (13-methyl-tetradecanoyl, iso-C15) + Coenzyme A | cytosol | 2.3.1.15 | (WP_001272796.1 or WI5_RS03290) or (WI5_RS19985 and WI5_RS08930) | -
isopentadecanoyl-1-acylglycerol-3-phosphate O-acyltransferase | 1-isopentadecanoyl-sn-glycerol 3-phosphate (13-methyl-tetradecanoyl, iso-C15) + fa3coa,Iso-C15:0 CoA Isopentadecanoyl-CoA -> Coenzyme A + proton + 1,2-diisopentadecanoyl-sn-glycerol 3-phosphate (13-methyl-tetradecanoyl, iso-C15) | cytosol | 2.3.1.51 | WP_001443202.1 or WP_000965712.1 or WI5_RS09175 | -
isopentadecanoyl-phosphatidate cytidylyltransferase | CTP + proton + 1,2-diisopentadecanoyl-sn-glycerol 3-phosphate (13-methyl-tetradecanoyl, iso-C15) -> CDP-1,2-diisopentadecanoylglycerol (13-methyl-tetradecanoyl, iso-C15) + Diphosphate | cytosol | 2.7.7.41 | WI5_RS16920 or WI5_RS18545 or WP_000922441.1 | -
isopentadecanoyl-CDPdiacylglycerolsn-glycerol-3-phosphate 3-phosphatidyltransferase | CDP-1,2-diisopentadecanoylglycerol (13-methyl-tetradecanoyl, iso-C15) + Glycerol 3-phosphate -> CMP + proton + Phosphatidylglycerophosphate (13-methyltetradecanoyl, iso-C15) | cytosol | 2.7.8.5 | WP_001160187.1 or WI5_RS15440 or WI5_RS18550 | -
isopentadecanoyl-Phosphatidylglycerophosphate phosphohydrolase | Water + Phosphatidylglycerophosphate (13-methyltetradecanoyl, iso-C15) -> Phosphatidylglycerol (13-methyltetradecanoyl, iso-C15) + hydrogenphosphate | cytosol | 3.1.3.27 | (WI5_RS00900 or WP_000154049.1) or (WP_001256553.1 or WI5_RS18970) | -
isopentadecanoyl-CDPdiacylglycerol-serine O-phosphatidyltransferase | CDP-1,2-diisopentadecanoylglycerol (13-methyl-tetradecanoyl, iso-C15) + L-serine -> CMP + proton + Phosphatidylserine (13-methyl-tetradecanoyl, iso-C15) | cytosol | 2.7.8.8 | WI5_RS11355 | -
isopentadecanoyl-phosphatidylserine decarboxylase | proton + Phosphatidylserine (13-methyl-tetradecanoyl, iso-C15) -> Carbon dioxide + Phosphatidylethanolamine (13-methyl-tetradecanoyl, iso-C15) | cytosol | 4.1.1.65 | WI5_RS02565 | -
isohexadecanoyl-glycerol-3-phosphate O-acyltransferase | Glycerol 3-phosphate + proton + fa6coa,Iso-C16:0 CoA Isohexadecanoyl-CoA -> 1-isohexadecanoyl-sn-glycerol 3-phosphate (14-methyl-pentadecanoyl, iso-C16) + Coenzyme A | cytosol | 2.3.1.15 | (WI5_RS03290 or WP_001272796.1) or (WI5_RS08930 and WI5_RS19985) | -
isohexadecanoyl-1-acylglycerol-3-phosphate O-acyltransferase | 1-isohexadecanoyl-sn-glycerol 3-phosphate (14-methyl-pentadecanoyl, iso-C16) + fa6coa,Iso-C16:0 CoA Isohexadecanoyl-CoA -> Coenzyme A + proton + 1,2-diisohexadecanoyl-sn-glycerol 3-phosphate (14-methyl-pentadecanoyl, iso-C16) | cytosol | 2.3.1.51 | WI5_RS09175 or WP_000965712.1 or WP_001443202.1 | -
isohexadecanoyl-phosphatidate cytidylyltransferase | CTP + proton + 1,2-diisohexadecanoyl-sn-glycerol 3-phosphate (14-methyl-pentadecanoyl, iso-C16) -> CDP-1,2-diisohexadecanoylglycerol (14-methyl-pentadecanoyl, iso-C16) + Diphosphate | cytosol | 2.7.7.41 | WP_000922441.1 or WI5_RS18545 or WI5_RS16920 | -
isohexadecanoyl-CDPdiacylglycerolsn-glycerol-3-phosphate 3-phosphatidyltransferase | CDP-1,2-diisohexadecanoylglycerol (14-methyl-pentadecanoyl, iso-C16) + Glycerol 3-phosphate -> CMP + proton + Phosphatidylglycerophosphate (14-methylpentadecanoyl, iso-C16) | cytosol | 2.7.8.5 | WP_001160187.1 or WI5_RS18550 or WI5_RS15440 | -
isohexadecanoyl-Phosphatidylglycerophosphate phosphohydrolase | Water + Phosphatidylglycerophosphate (14-methylpentadecanoyl, iso-C16) -> Phosphatidylglycerol (14-methylpentadecanoyl, iso-C16) + hydrogenphosphate | cytosol | 3.1.3.27 | (WI5_RS00900 or WP_000154049.1) or (WI5_RS18970 or WP_001256553.1) | -
isohexadecanoyl-CDPdiacylglycerol-serine O-phosphatidyltransferase | CDP-1,2-diisohexadecanoylglycerol (14-methyl-pentadecanoyl, iso-C16) + L-serine -> CMP + proton + Phosphatidylserine (14-methyl-pentadecanoyl, iso-C16) | cytosol | 2.7.8.8 | WI5_RS11355 | -
isohexadecanoyl-phosphatidylserine decarboxylase | proton + Phosphatidylserine (14-methyl-pentadecanoyl, iso-C16) -> Carbon dioxide + Phosphatidylethanolamine (14-methyl-pentadecanoyl, iso-C16) | cytosol | 4.1.1.65 | WI5_RS02565 | -
isoheptadecanoyl-glycerol-3-phosphate O-acyltransferase | Glycerol 3-phosphate + fa11coa, Iso-C17:0 CoA Isoheptadecanoyl-CoA -> 1-isoheptadecanoyl-sn-glycerol 3-phosphate (15-methyl-hexadecanoyl, iso-C17) + Coenzyme A | cytosol | 2.3.1.15 | (WI5_RS03290 or WP_001272796.1) or (WI5_RS19985 and WI5_RS08930) | -
isoheptadecanoyl-1-acylglycerol-3-phosphate O-acyltransferase | 1-isoheptadecanoyl-sn-glycerol 3-phosphate (15-methyl-hexadecanoyl, iso-C17) + fa11coa, Iso-C17:0 CoA Isoheptadecanoyl-CoA -> Coenzyme A + 1,2-diisoheptadecanoyl-sn-glycerol 3-phosphate (15-methyl-hexadecanoyl, iso-C17) | cytosol | 2.3.1.51 | WP_001443202.1 or WP_000965712.1 or WI5_RS09175 | -
isoheptadecanoyl-phosphatidate cytidylyltransferase | CTP + proton + 1,2-diisoheptadecanoyl-sn-glycerol 3-phosphate (15-methyl-hexadecanoyl, iso-C17) -> CDP-1,2-diisoheptadecanoylglycerol (15-methyl-hexadecanoyl, iso-C17) + Diphosphate | cytosol | 2.7.7.41 | WI5_RS16920 or WP_000922441.1 or WI5_RS18545 | -
isoheptadecanoyl-CDPdiacylglycerolsn-glycerol-3-phosphate 3-phosphatidyltransferase | CDP-1,2-diisoheptadecanoylglycerol (15-methyl-hexadecanoyl, iso-C17) + Glycerol 3-phosphate -> CMP + proton + Phosphatidylglycerophosphate (15-methyl-hexadecanoyl, iso-C17) | cytosol | 2.7.8.5 | WI5_RS18550 or WI5_RS15440 or WP_001160187.1 | -
isoheptadecanoyl-Phosphatidylglycerophosphate phosphohydrolase | Water + Phosphatidylglycerophosphate (15-methyl-hexadecanoyl, iso-C17) -> Phosphatidylglycerol (15-methyl-hexadecanoyl, iso-C17) + hydrogenphosphate | cytosol | 3.1.3.27 | (WP_000154049.1 or WI5_RS00900) or (WP_001256553.1 or WI5_RS18970) | -
isoheptadecanoyl-CDPdiacylglycerol-serine O-phosphatidyltransferase | CDP-1,2-diisoheptadecanoylglycerol (15-methyl-hexadecanoyl, iso-C17) + L-serine -> CMP + proton + Phosphatidylserine (15-methyl-hexadecanoyl, iso-C17) | cytosol | 2.7.8.8 | WI5_RS11355 | -
isoheptadecanoyl-phosphatidylserine decarboxylase | proton + Phosphatidylserine (15-methyl-hexadecanoyl, iso-C17) -> Carbon dioxide + Phosphatidylethanolamine (15-methyl-hexadecanoyl, iso-C17) | cytosol | 4.1.1.65 | WI5_RS02565 | -
Glycerol-3-Phosphate Dehydrogenase (NAD) | Glycerol 3-phosphate + Nicotinamide adenine dinucleotide <-> Dihydroxyacetone phosphate + proton + Nicotinamide adenine dinucleotide - reduced | cytosol | 1.1.1.94 | WI5_RS06085 or WI5_RS06085 | -
Alkaline Phosphatase | Dihydroxyacetone phosphate + Water -> glycerone + hydrogenphosphate | cytosol | 3.1.3.1 | (WP_000814404.1 or WI5_RS01070) or WP_000114252.1 | -
Acyl-CoA:glycerone-phosphate O-acyltransferase | Acyl coenzyme A + Dihydroxyacetone phosphate <-> 1-acylglycerone 3-phosphate(2-) + Coenzyme A + proton | cytosol | - | WI5_RS03460 or WP_001122785.1 | -
glycerol-3-phosphate dehydrogenase (NADP) | Glycerol 3-phosphate + Nicotinamide adenine dinucleotide phosphate -> Dihydroxyacetone phosphate + proton + Nicotinamide adenine dinucleotide phosphate - reduced | cytosol | 1.1.1.94 | WI5_RS06085 or WI5_RS06085 | -
glycerol-3-phosphate dehydrogenase (ubiquinone-8) | Glycerol 3-phosphate + Ubiquinone-8 -> Dihydroxyacetone phosphate + Ubiquinol-8 | cytosol | 1.1.99.5 | WP_000448159.1 | -
glycerol-3-phosphate dehydrogenase (menaquinone-8) | Glycerol 3-phosphate + Menaquinone 8 -> Dihydroxyacetone phosphate + Menaquinol 8 | cytosol | 1.1.99.5 | WI5_RS07110 or (WI5_RS13235 and (WI5_RS13230 or WP_001357218.1)) | -
glycerol-3-phosphate dehydrogenase (demethylmenaquinone-8) | 2-Demethylmenaquinone 8 + Glycerol 3-phosphate -> 2-Demethylmenaquinol 8 + Dihydroxyacetone phosphate | cytosol | 1.1.99.5 | WI5_RS07110 or (WI5_RS13235 and (WP_001357218.1 or WI5_RS13230)) | -
glycerol 3 phosphate dehydrogenase FAD irreversible | Flavin adenine dinucleotide oxidized + Glycerol 3-phosphate -> Dihydroxyacetone phosphate + Flavin adenine dinucleotide reduced | cytosol | - | (WP_001357218.1 or WI5_RS13230) or WI5_RS07110 or WI5_RS13235 or WP_000448159.1 | -
Phosphatidylserine syntase (n-C14:0) | CDP-1,2-ditetradecanoylglycerol + L-serine -> CMP + proton + phosphatidylserine (ditetradecanoyl, n-C14:0) | cytosol | 2.7.8.8 | WI5_RS11355 | -
Phosphatidylserine decarboxylase (n-C14:0) | proton + phosphatidylserine (ditetradecanoyl, n-C14:0) -> Carbon dioxide + phosphatidylethanolamine (ditetradecanoyl, n-C14:0) | cytosol | 4.1.1.65 | WI5_RS02565 | -
N-Acyl-L-amino-acid amidohydrolase | N-Acyl-L-amino acid + Water <-> R total + proton + L-2-Amino acid | cytosol | - | WP_001277795.1 | -
6-carboxyhexanoate-CoA ligase | ATP + Coenzyme A + Pimelate -> AMP + Pimeloyl-CoA + Diphosphate | cytosol | 6.2.1.14 | - | -
diacylglycerol kinase (n-C12:0) | 1,2-Diacyl-sn-glycerol (didodecanoyl, n-C12:0) + ATP -> ADP + proton + 1,2-didodecanoyl-sn-glycerol 3-phosphate | cytosol | 2.7.1.107 | WP_000002899.1 or WI5_RS03285 | -
diacylglycerol kinase (n-C14:0) | 1,2-Diacyl-sn-glycerol (ditetradecanoyl, n-C14:0) + ATP -> ADP + proton + 1,2-ditetradecanoyl-sn-glycerol 3-phosphate | cytosol | 2.7.1.107 | WI5_RS03285 or WP_000002899.1 | -
diacylglycerol kinase (n-C14:1) | 1,2-Diacyl-sn-glycerol (ditetradec-7-enoyl, n-C14:1) + ATP -> ADP + proton + 1,2-ditetradec-7-enoyl-sn-glycerol 3-phosphate | cytosol | 2.7.1.107 | WP_000002899.1 or WI5_RS03285 | -
diacylglycerol kinase (n-C16:0) | 1,2-Diacyl-sn-glycerol (dihexadecanoyl, n-C16:0) + ATP -> ADP + proton + 1,2-dihexadecanoyl-sn-glycerol 3-phosphate | cytosol | 2.7.1.107 | WP_000002899.1 or WI5_RS03285 | -
diacylglycerol kinase (n-C16:1) | 1,2-Diacyl-sn-glycerol (dihexadec-9-enoyl, n-C16:1) + ATP -> ADP + proton + 1,2-dihexadec-9-enoyl-sn-glycerol 3-phosphate | cytosol | 2.7.1.107 | WI5_RS03285 or WP_000002899.1 | -
diacylglycerol kinase (n-C18:0) | 1,2-Diacyl-sn-glycerol (dioctadecanoyl, n-C18:0) + ATP -> ADP + proton + 1,2-dioctadecanoyl-sn-glycerol 3-phosphate | cytosol | 2.7.1.107 | WI5_RS03285 or WP_000002899.1 | -
diacylglycerol kinase (n-C18:1) | 1,2-Diacyl-sn-glycerol (dioctadec-11-enoyl, n-C18:1) + ATP -> ADP + proton + 1,2-dioctadec-11-enoyl-sn-glycerol 3-phosphate | cytosol | 2.7.1.107 | WP_000002899.1 or WI5_RS03285 | -
Ethanolamine-Phosphate Cytidylyltransferase | (2-Aminoethyl)phosphonate + CTP + proton -> CMP-2-aminoethylphosphonate + Diphosphate | cytosol | 2.7.7.14 | WI5_RS22275 | -
Glycerophosphodiester Phosphodiesterase (Glycerophosphocholine) | sn-Glycero-3-phosphocholine + Water -> Choline + Glycerol 3-phosphate + proton | cytosol | 3.1.4.2, 3.1.4.46 | (WI5_RS06965 or WP_000073603.1 or WP_000779110.1) or WI5_RS13245 | -
Choline dehydrogenase (NADP) | Choline + Nicotinamide adenine dinucleotide phosphate <-> betaine aldehyde + proton + Nicotinamide adenine dinucleotide phosphate - reduced | cytosol | - | WI5_RS02025 or WP_001519241.1 or WI5_RS19155 or WP_000737365.1 or WP_001288714.1 or WI5_RS04360 or WI5_RS18265 or WI5_RS22100 or WI5_RS06180 or WP_001467879.1 or WI5_RS04145 or WP_000234743.1 or WP_001058802.1 or WP_000645188.1 | -
Phosphatidylcholine:Sterol O-Acyltransferase | cholesterol + Phosphatidylcholine -> lysophosphatidylcholine + cholesterol ester | cytosol | 2.3.1.43 | WP_000638120.1 or WP_000524959.1 or WI5_RS21670 | -
Lysolecithin 2,3-acylmutase | 2-Acyl-Sn-Glycero-3-Phosphocholine <-> lysophosphatidylcholine | cytosol | - | WI5_RS08300 or WP_000071137.1 | -
anteisoheptadecanoyl-Diacylglycerol kinase | 1,2-Dianteisoheptadecanoyl-sn-glycerol + ATP -> ADP + proton + 1,2-dianteisoheptadecanoyl-sn-glycerol 3-phosphate (14-methyl-hexadecanoyl, anteiso-C17) | cytosol | 2.7.1.107 | WP_000002899.1 or WI5_RS03285 | -
anteisopentadecanoyl-Diacylglycerol kinase | 1,2-Dianteisopentadecanoyl-sn-glycerol + ATP -> ADP + proton + 1,2-dianteisopentadecanoyl-sn-glycerol 3-phosphate (12-methyl-tetradecanoyl, anteiso-C15) | cytosol | 2.7.1.107 | WI5_RS03285 or WP_000002899.1 | -
isoheptadecanoyl-Diacylglycerol kinase | 1,2-Diisoheptadecanoyl-sn-glycerol + ATP -> ADP + proton + 1,2-diisoheptadecanoyl-sn-glycerol 3-phosphate (15-methyl-hexadecanoyl, iso-C17) | cytosol | 2.7.1.107 | WP_000002899.1 or WI5_RS03285 | -
isohexadecanoyl-Diacylglycerol kinase | 1,2-Diisohexadecanoyl-sn-glycerol + ATP -> ADP + proton + 1,2-diisohexadecanoyl-sn-glycerol 3-phosphate (14-methyl-pentadecanoyl, iso-C16) | cytosol | 2.7.1.107 | WP_000002899.1 or WI5_RS03285 | -
isopentadecanoyl-Diacylglycerol kinase | 1,2-Diisopentadecanoyl-sn-glycerol + ATP -> ADP + proton + 1,2-diisopentadecanoyl-sn-glycerol 3-phosphate (13-methyl-tetradecanoyl, iso-C15) | cytosol | 2.7.1.107 | WI5_RS03285 or WP_000002899.1 | -
isotetradecanoyl-Diacylglycerol kinase | 1,2-Diisotetradecanoyl-sn-glycerol + ATP -> ADP + proton + 1,2-diisotetradecanoyl-sn-glycerol 3-phosphate (12-methyl-tridecanoyl, iso-C14) | cytosol | 2.7.1.107 | WP_000002899.1 or WI5_RS03285 | -
Lysophospholipase L1 (2-acylglycerophosphoethanolamine, n-C12:0) | 1-Acyl-sn-glycero-3-phosphoethanolamine (n-C12:0) + Water -> laurate + sn-Glycero-3-phosphoethanolamine + proton | cytosol | 3.1.1.5 | WP_000487654.1 or WI5_RS05035 | -
Glycerophosphodiester phosphodiesterase (Glycerophosphoethanolamine) | sn-Glycero-3-phosphoethanolamine + Water -> Ethanolamine + Glycerol 3-phosphate + proton | cytosol | 3.1.4.46 | (WP_000779110.1 or WP_000073603.1 or WI5_RS06965) or WI5_RS13245 | -
Lysophospholipase L1 (2-acylglycerophosphoethanolamine, n-C14:0) | 1-Acyl-sn-glycero-3-phosphoethanolamine (n-C14:0) + Water -> sn-Glycero-3-phosphoethanolamine + proton + tetradecanoate (n-C14:0) | cytosol | 3.1.1.5 | WP_000487654.1 or WI5_RS05035 | -
Lysophospholipase L1 (2-acylglycerophosphoethanolamine, n-C14:1) | 1-Acyl-sn-glycero-3-phosphoethanolamine (n-C14:1) + Water -> sn-Glycero-3-phosphoethanolamine + proton + tetradecenoate (n-C14:1) | cytosol | 3.1.1.5 | WP_000487654.1 or WI5_RS05035 | -
Lysophospholipase L1 (2-acylglycerophosphoethanolamine, n-C16:0) | 1-Acyl-sn-glycero-3-phosphoethanolamine (n-C16:0) + Water -> sn-Glycero-3-phosphoethanolamine + proton + Hexadecanoate (n-C16:0) | cytosol | 3.1.1.5 | WI5_RS05035 or WP_000487654.1 | -
Lysophospholipase L1 (2-acylglycerophosphoethanolamine, n-C16:1) | 1-Acyl-sn-glycero-3-phosphoethanolamine (n-C16:1) + Water -> sn-Glycero-3-phosphoethanolamine + proton + Hexadecenoate (n-C16:1) | cytosol | 3.1.1.5 | WP_000487654.1 or WI5_RS05035 | -
Lysophospholipase L1 (2-acylglycerophosphoethanolamine, n-C18:0) | 1-Acyl-sn-glycero-3-phosphoethanolamine (n-C18:0) + Water -> sn-Glycero-3-phosphoethanolamine + proton + octadecanoate (n-C18:0) | cytosol | 3.1.1.5 | WI5_RS05035 or WP_000487654.1 | -
Lysophospholipase L1 (2-acylglycerophosphoethanolamine, n-C18:1) | 1-Acyl-sn-glycero-3-phosphoethanolamine (n-C18:1) + Water -> sn-Glycero-3-phosphoethanolamine + proton + octadecenoate (n-C18:1) | cytosol | 3.1.1.5 | WP_000487654.1 or WI5_RS05035 | -
Lysophospholipase L1 (2-acylglycerophosphoglycerol, n-C12:0) | 1-Acyl-sn-glycero-3-phosphoglycerol (n-C12:0) + Water -> laurate + Glycerophosphoglycerol + proton | cytosol | 3.1.1.5 | WI5_RS05035 or WP_000487654.1 | -
Glycerophosphodiester phosphodiesterase (Glycerophosphoglycerol) | Glycerophosphoglycerol + Water -> Glycerol 3-phosphate + Glycerol + proton | cytosol | 3.1.4.46 | (WP_000779110.1 or WP_000073603.1 or WI5_RS06965) or WI5_RS13245 | -
Lysophospholipase L1 (2-acylglycerophosphoglycerol, n-C14:0) | 1-Acyl-sn-glycero-3-phosphoglycerol (n-C14:0) + Water -> Glycerophosphoglycerol + proton + tetradecanoate (n-C14:0) | cytosol | 3.1.1.5 | WP_000487654.1 or WI5_RS05035 | -
Lysophospholipase L1 (2-acylglycerophosphoglycerol, n-C14:1) | 1-Acyl-sn-glycero-3-phosphoglycerol (n-C14:1) + Water -> Glycerophosphoglycerol + proton + tetradecenoate (n-C14:1) | cytosol | 3.1.1.5 | WI5_RS05035 or WP_000487654.1 | -
Lysophospholipase L1 (2-acylglycerophosphoglycerol, n-C16:0) | 1-Acyl-sn-glycero-3-phosphoglycerol (n-C16:0) + Water -> Glycerophosphoglycerol + proton + Hexadecanoate (n-C16:0) | cytosol | 3.1.1.5 | WP_000487654.1 or WI5_RS05035 | -
Lysophospholipase L1 (2-acylglycerophosphoglycerol, n-C16:1) | 1-Acyl-sn-glycero-3-phosphoglycerol (n-C16:1) + Water -> Glycerophosphoglycerol + proton + Hexadecenoate (n-C16:1) | cytosol | 3.1.1.5 | WI5_RS05035 or WP_000487654.1 | -
Lysophospholipase L1 (2-acylglycerophosphoglycerol, n-C18:0) | 1-Acyl-sn-glycero-3-phosphoglycerol (n-C18:0) + Water -> Glycerophosphoglycerol + proton + octadecanoate (n-C18:0) | cytosol | 3.1.1.5 | WP_000487654.1 or WI5_RS05035 | -
Lysophospholipase L1 (2-acylglycerophosphoglycerol, n-C18:1) | 1-Acyl-sn-glycero-3-phosphoglycerol (n-C18:1) + Water -> Glycerophosphoglycerol + proton + octadecenoate (n-C18:1) | cytosol | 3.1.1.5 | WP_000487654.1 or WI5_RS05035 | -
Lysophospholipase L2 (2-acylglycerophosphotidate, n-C12:0) | 2-dodecanoyl-sn-glycerol 3-phosphate + Water -> laurate + Glycerol 3-phosphate + 2 proton | cytosol | 3.1.1.5 | WP_000487654.1 or WI5_RS05035 | -
Lysophospholipase L2 (2-acylglycerophosphotidate, n-C14:0) | 2-tetradecanoyl-sn-glycerol 3-phosphate + Water -> Glycerol 3-phosphate + 2 proton + tetradecanoate (n-C14:0) | cytosol | 3.1.1.5 | WP_000487654.1 or WI5_RS05035 | -
Lysophospholipase L2 (2-acylglycerophosphotidate, n-C14:1) | 2-tetradec-7-enoyl-sn-glycerol 3-phosphate + Water -> Glycerol 3-phosphate + 2 proton + tetradecenoate (n-C14:1) | cytosol | 3.1.1.5 | WP_000487654.1 or WI5_RS05035 | -
Lysophospholipase L2 (2-acylglycerophosphotidate, n-C16:0) | 2-hexadecanoyl-sn-glycerol 3-phosphate + Water -> Glycerol 3-phosphate + 2 proton + Hexadecanoate (n-C16:0) | cytosol | 3.1.1.5 | WP_000487654.1 or WI5_RS05035 | -
Lysophospholipase L2 (2-acylglycerophosphotidate, n-C16:1) | 2-hexadec-9-enoyl-sn-glycerol 3-phosphate + Water -> Glycerol 3-phosphate + 2 proton + Hexadecenoate (n-C16:1) | cytosol | 3.1.1.5 | WP_000487654.1 or WI5_RS05035 | -
Lysophospholipase L2 (2-acylglycerophosphotidate, n-C18:0) | 2-octadecanoyl-sn-glycerol 3-phosphate + Water -> Glycerol 3-phosphate + 2 proton + octadecanoate (n-C18:0) | cytosol | 3.1.1.5 | WP_000487654.1 or WI5_RS05035 | -
Lysophospholipase L2 (2-acylglycerophosphotidate, n-C18:1) | 2-octadec-11-enoyl-sn-glycerol 3-phosphate + Water -> Glycerol 3-phosphate + 2 proton + octadecenoate (n-C18:1) | cytosol | 3.1.1.5 | WP_000487654.1 or WI5_RS05035 | -
Lysophospholipase L2 (2-acylglycerophosphoethanolamine, n-C12:0) | 2-Acyl-sn-glycero-3-phosphoethanolamine (n-C12:0) + Water -> laurate + sn-Glycero-3-phosphoethanolamine + proton | cytosol | 3.1.1.5 | WI5_RS05035 or WP_000487654.1 | -
Lysophospholipase L2 (2-acylglycerophosphoethanolamine, n-C14:0) | 2-Acyl-sn-glycero-3-phosphoethanolamine (n-C14:0) + Water -> sn-Glycero-3-phosphoethanolamine + proton + tetradecanoate (n-C14:0) | cytosol | 3.1.1.5 | WP_000487654.1 or WI5_RS05035 | -
Lysophospholipase L2 (2-acylglycerophosphoethanolamine, n-C14:1) | 2-Acyl-sn-glycero-3-phosphoethanolamine (n-C14:1) + Water -> sn-Glycero-3-phosphoethanolamine + proton + tetradecenoate (n-C14:1) | cytosol | 3.1.1.5 | WP_000487654.1 or WI5_RS05035 | -
Lysophospholipase L2 (2-acylglycerophosphoethanolamine, n-C16:0) | 2-Acyl-sn-glycero-3-phosphoethanolamine (n-C16:0) + Water -> sn-Glycero-3-phosphoethanolamine + proton + Hexadecanoate (n-C16:0) | cytosol | 3.1.1.5 | WI5_RS05035 or WP_000487654.1 | -
Lysophospholipase L2 (2-acylglycerophosphoethanolamine, n-C16:1) | 2-Acyl-sn-glycero-3-phosphoethanolamine (n-C16:1) + Water -> sn-Glycero-3-phosphoethanolamine + proton + Hexadecenoate (n-C16:1) | cytosol | 3.1.1.5 | WP_000487654.1 or WI5_RS05035 | -
Lysophospholipase L2 (2-acylglycerophosphoethanolamine, n-C18:0) | 2-Acyl-sn-glycero-3-phosphoethanolamine (n-C18:0) + Water -> sn-Glycero-3-phosphoethanolamine + proton + octadecanoate (n-C18:0) | cytosol | 3.1.1.5 | WP_000487654.1 or WI5_RS05035 | -
Lysophospholipase L2 (2-acylglycerophosphoethanolamine, n-C18:1) | 2-Acyl-sn-glycero-3-phosphoethanolamine (n-C18:1) + Water -> sn-Glycero-3-phosphoethanolamine + proton + octadecenoate (n-C18:1) | cytosol | 3.1.1.5 | WI5_RS05035 or WP_000487654.1 | -
Lysophospholipase L2 (2-acylglycerophosphoglycerol, n-C12:0) | 2-Acyl-sn-glycero-3-phosphoglycerol (n-C12:0) + Water -> laurate + Glycerophosphoglycerol + proton | cytosol | 3.1.1.5 | WI5_RS05035 or WP_000487654.1 | -
Lysophospholipase L2 (2-acylglycerophosphoglycerol, n-C14:0) | 2-Acyl-sn-glycero-3-phosphoglycerol (n-C14:0) + Water -> Glycerophosphoglycerol + proton + tetradecanoate (n-C14:0) | cytosol | 3.1.1.5 | WI5_RS05035 or WP_000487654.1 | -
Lysophospholipase L2 (2-acylglycerophosphoglycerol, n-C14:1) | 2-Acyl-sn-glycero-3-phosphoglycerol (n-C14:1) + Water -> Glycerophosphoglycerol + proton + tetradecenoate (n-C14:1) | cytosol | 3.1.1.5 | WI5_RS05035 or WP_000487654.1 | -
Lysophospholipase L2 (2-acylglycerophosphoglycerol, n-C16:0) | 2-Acyl-sn-glycero-3-phosphoglycerol (n-C16:0) + Water -> Glycerophosphoglycerol + proton + Hexadecanoate (n-C16:0) | cytosol | 3.1.1.5 | WI5_RS05035 or WP_000487654.1 | -
Lysophospholipase L2 (2-acylglycerophosphoglycerol, n-C16:1) | 2-Acyl-sn-glycero-3-phosphoglycerol (n-C16:1) + Water -> Glycerophosphoglycerol + proton + Hexadecenoate (n-C16:1) | cytosol | 3.1.1.5 | WI5_RS05035 or WP_000487654.1 | -
Lysophospholipase L2 (2-acylglycerophosphoglycerol, n-C18:0) | 2-Acyl-sn-glycero-3-phosphoglycerol (n-C18:0) + Water -> Glycerophosphoglycerol + proton + octadecanoate (n-C18:0) | cytosol | 3.1.1.5 | WI5_RS05035 or WP_000487654.1 | -
Lysophospholipase L2 (2-acylglycerophosphoglycerol, n-C18:1) | 2-Acyl-sn-glycero-3-phosphoglycerol (n-C18:1) + Water -> Glycerophosphoglycerol + proton + octadecenoate (n-C18:1) | cytosol | 3.1.1.5 | WP_000487654.1 or WI5_RS05035 | -
Serine-phosphoethanolamine ethanolaminephosphohydrolase | Water + Serine phosphoethanolamine <-> O-phosphonatoethanaminium(1-) + proton + L-serine | cytosol | - | WI5_RS09075 | -
Phosphoethanolamine Cytidyltransferase | CTP + O-phosphonatoethanaminium(1-) + proton -> CDP-ethanolamine(1-) + Diphosphate | cytosol | 2.7.7.14 | WI5_RS22275 | -
Alkyl Acylglycerol Phosphoethanolamine Transferase | 1-alkyl 2-acylglycerol + CDP-ethanolamine(1-) + proton -> 1-alkyl 2-acylglycerol 3-phosphoethanolamine + CMP + Water | cytosol | - | WP_000964134.1 or WI5_RS17365 | -
S-Adenosyl-L-Methionine:Ethanolamine-Phosphate N-Methyltransferase | S-Adenosyl-L-methionine + O-phosphonatoethanaminium(1-) <-> N-methylethanolaminium phosphate(1-) + S-Adenosyl-L-homocysteine + proton | cytosol | 2.1.1.103 | WP_000139092.1 | -
CTP:N-methylethanolamine-phosphate cytidylyltransferase | N-methylethanolaminium phosphate(1-) + CTP + proton <-> CDP-N-methylethanolamine + Diphosphate | cytosol | - | WI5_RS10720 or WP_000246149.1 | -